# Nucleotide metabolism - Saccharolobus solfataricus 98/2
KEGG pathway sol01232
Organism: Saccharolobus solfataricus 98/2 (Prokaryotes > Archaea > Thermoproteota > Saccharolobus)
Projected from a reference pathway through KEGG orthologs, so not all of it need apply to this organism.
Class: Pathway map

## Deoxyribonucleotide biosynthesis, ADP/GDP/CDP/UDP => dATP/dGTP/dCTP/dUTP (module M00053, complete in this genome)
1) ADP => dADP. dADP + Thioredoxin disulfide + H2O <=> Thioredoxin + ADP (R02017, EC 1.17.4.1). Catalysed by ribonucleoside-diphosphate reductase alpha chain: Ssol_1909; ribonucleoside-diphosphate reductase beta chain: Ssol_0308.
2) dADP <=> dATP. ATP + dADP <=> ADP + dATP (R01137, EC 2.7.4.6). Catalysed by nucleoside-diphosphate kinase: Ssol_1207.
3) New starting compound: GDP => dGDP. dGDP + Thioredoxin disulfide + H2O <=> GDP + Thioredoxin (R02019, EC 1.17.4.1). Catalysed by ribonucleoside-diphosphate reductase alpha chain: Ssol_1909; ribonucleoside-diphosphate reductase beta chain: Ssol_0308.
4) dGDP <=> dGTP. ATP + dGDP <=> ADP + dGTP (R01857, EC 2.7.4.6). Catalysed by nucleoside-diphosphate kinase: Ssol_1207.
5) New starting compound: CDP => dCDP. dCDP + Thioredoxin disulfide + H2O <=> Thioredoxin + CDP (R02024, EC 1.17.4.1). Catalysed by ribonucleoside-diphosphate reductase alpha chain: Ssol_1909; ribonucleoside-diphosphate reductase beta chain: Ssol_0308.
6) dCDP <=> dCTP. ATP + dCDP <=> ADP + dCTP (R02326, EC 2.7.4.6). Catalysed by nucleoside-diphosphate kinase: Ssol_1207.
7) New starting compound: UDP <=> dUDP. dUDP + Thioredoxin disulfide + H2O <=> Thioredoxin + UDP (R02018, EC 1.17.4.1). Catalysed by ribonucleoside-diphosphate reductase alpha chain: Ssol_1909; ribonucleoside-diphosphate reductase beta chain: Ssol_0308.
8) dUDP <=> dUTP. ATP + dUDP <=> ADP + dUTP (R02331, EC 2.7.4.6). Catalysed by nucleoside-diphosphate kinase: Ssol_1207.

## Pyrimidine ribonucleotide biosynthesis, UMP => UDP/UTP,CDP/CTP (module M00052, complete in this genome)
1) UMP <=> UDP. ATP + UMP <=> ADP + UDP (R00158, EC 2.7.4.22). Catalysed by uridylate kinase: Ssol_1955.
2) UDP <=> UTP. ATP + UDP <=> ADP + UTP (R00156, EC 2.7.4.6). Catalysed by nucleoside-diphosphate kinase: Ssol_1207.
3) UTP => CTP. ATP + UTP + Ammonia <=> ADP + Orthophosphate + CTP (R00571, EC 6.3.4.2). Catalysed by CTP synthase: Ssol_1183. Alternatively: ATP + UTP + L-Glutamine + H2O <=> ADP + Orthophosphate + CTP + L-Glutamate (R00573, EC 6.3.4.2). Catalysed by CTP synthase: Ssol_1183.
4) CTP <=> CDP. ATP + CDP <=> ADP + CTP (R00570, EC 2.7.4.6). Catalysed by nucleoside-diphosphate kinase: Ssol_1207.

## Adenine ribonucleotide biosynthesis, IMP => ADP,ATP (module M00049, complete in this genome)
1) IMP => N6-(1,2-Dicarboxyethyl)-AMP. GTP + IMP + L-Aspartate <=> GDP + Orthophosphate + N6-(1,2-Dicarboxyethyl)-AMP (R01135, EC 6.3.4.4). Catalysed by adenylosuccinate synthase: Ssol_1220.
2) N6-(1,2-Dicarboxyethyl)-AMP => AMP. N6-(1,2-Dicarboxyethyl)-AMP <=> Fumarate + AMP (R01083, EC 4.3.2.2). Catalysed by adenylosuccinate lyase: Ssol_1217.
3) AMP <=> ADP. ATP + AMP <=> 2 ADP (R00127, EC 2.7.4.3). Catalysed by adenylate kinase: Ssol_1754; adenylate kinase: Ssol_1439.
4) ADP <=> ATP. ATP + NDP <=> ADP + Nucleoside triphosphate (R00331, EC 2.7.4.6). Catalysed by nucleoside-diphosphate kinase: Ssol_1207.

## Pyrimidine deoxyribonucleotide biosynthesis, UDP => dTTP (module M00938, partly present)
1) UDP <=> dUDP. Reaction R02018 (Ssol_1909, Ssol_0308), as in step 7 of module M00053.
2) dUDP <=> dUTP. Reaction R02331 (Ssol_1207), as in step 8 of module M00053.
3) dUTP => dUMP. Reaction R02100. No gene is listed for this step.
4) dUMP => dTMP. 5,10-Methylenetetrahydrofolate + dUMP + NADPH + H+ <=> Tetrahydrofolate + dTMP + NADP+ (R06613, EC 2.1.1.148). Catalysed by thymidylate synthase (FAD): Ssol_1297.
5) dTMP => dTDP. ATP + dTMP <=> ADP + dTDP (R02094, EC 2.7.4.9). Catalysed by dTMP kinase: Ssol_1841, Ssol_2161, Ssol_2162.
6) dTDP <=> dTTP. ATP + dTDP <=> ADP + dTTP (R02093, EC 2.7.4.6). Catalysed by nucleoside-diphosphate kinase: Ssol_1207.

## Guanine ribonucleotide biosynthesis, IMP => GDP,GTP (module M00050, partly present)
1) IMP => Xanthosine 5'-phosphate. Reaction R01130. No gene is listed for this step.
2) Xanthosine 5'-phosphate => GMP. ATP + Xanthosine 5'-phosphate + Ammonia <=> AMP + Diphosphate + GMP (R01230, EC 6.3.5.2). Catalysed by GMP synthase (glutamine-hydrolysing): Ssol_0254, Ssol_0966. Alternatively: ATP + Xanthosine 5'-phosphate + L-Glutamine + H2O <=> AMP + Diphosphate + GMP + L-Glutamate (R01231, EC 6.3.5.2). Catalysed by GMP synthase (glutamine-hydrolysing): Ssol_0254, Ssol_0966.
3) GMP <=> GDP. Reaction R00332. No gene is listed for this step.
4) GDP <=> GTP. ATP + GDP <=> ADP + GTP (R00330, EC 2.7.4.6). Catalysed by nucleoside-diphosphate kinase: Ssol_1207.

## Further reactions
  Cytosine => Uracil. Cytosine + H2O <=> Uracil + Ammonia (R00974, EC 3.5.4.1). Catalysed by cytosine/creatinine deaminase: Ssol_0584.
  Uracil => UMP. UMP + Diphosphate <=> Uracil + 5-Phospho-alpha-D-ribose 1-diphosphate (R00966, EC 2.4.2.9). Catalysed by uracil phosphoribosyltransferase: Ssol_1210.
  CMP <=> CDP. ATP + CMP <=> ADP + CDP (R00512, EC 2.7.4.25). Catalysed by CMP/dCMP kinase: Ssol_1751.
  dUMP => dUDP. ATP + dUMP <=> ADP + dUDP (R02098, EC 2.7.4.9). Catalysed by dTMP kinase: Ssol_1841, Ssol_2161, Ssol_2162.
  dCMP <=> dCDP. ATP + dCMP <=> ADP + dCDP (R01665, EC 2.7.4.25). Catalysed by CMP/dCMP kinase: Ssol_1751.
  dCTP => dUTP. dCTP + H2O <=> dUTP + Ammonia (R02325, EC 3.5.4.13). Catalysed by dCTP deaminase: Ssol_0746, Ssol_1171.
  ATP => ADP. ATP + H2O <=> ADP + Orthophosphate (R00086, EC 3.6.1.15). Catalysed by nucleoside-triphosphatase: Ssol_2900.
  XTP => Xanthosine 5'-phosphate. XTP + H2O <=> Xanthosine 5'-phosphate + Diphosphate (R02720, EC 3.6.1.66). Catalysed by XTP/dITP diphosphohydrolase: Ssol_1406.
  dIDP <=> dITP. ATP + dIDP <=> ADP + dITP (R03530, EC 2.7.4.6). Catalysed by nucleoside-diphosphate kinase: Ssol_1207.
  dITP => 2'-Deoxyinosine 5'-phosphate. dITP + H2O <=> 2'-Deoxyinosine 5'-phosphate + Diphosphate (R03531, EC 3.6.1.66). Catalysed by XTP/dITP diphosphohydrolase: Ssol_1406.
  XTP => XDP. XTP + H2O <=> XDP + Orthophosphate (R12589, EC 3.6.1.73). Catalysed by inosine/xanthosine triphosphatase: Ssol_0050.
  ITP => IDP. ITP + H2O <=> IDP + Orthophosphate (R00719, EC 3.6.1.73). Catalysed by inosine/xanthosine triphosphatase: Ssol_0050.
  IDP <=> ITP. ATP + IDP <=> ADP + ITP (R00722, EC 2.7.4.6). Catalysed by nucleoside-diphosphate kinase: Ssol_1207.
  dAMP <=> dADP. ATP + dAMP <=> ADP + dADP (R01547, EC 2.7.4.3). Catalysed by adenylate kinase: Ssol_1754; adenylate kinase: Ssol_1439.

## Modules complete in this genome
  Adenine ribonucleotide biosynthesis, IMP => ADP,ATP (M00049)
  Pyrimidine ribonucleotide biosynthesis, UMP => UDP/UTP,CDP/CTP (M00052)
  Deoxyribonucleotide biosynthesis, ADP/GDP/CDP/UDP => dATP/dGTP/dCTP/dUTP (M00053)
